Exchange and demand reactions in Gardnerella vaginalis
Subsystem of 2702.107 (emmamglass/bacterialvaginosis_interactions), a genome-scale metabolic model of Gardnerella vaginalis. It holds 73 reactions.

Boundary reactions, extracellular, both ways: Acetyl-ACP; L-Prolinylglycine; 3-Methyl-2-oxobutanoate; UDP-N-acetylglucosamine; Oxaloacetate; L-Malate; Tetradecenoyl-CoA; Na+; TPP; fe3; Ala-Ala; Mn2+; Selenate; Dethiobiotin; Malonyl-CoA; K+; L-ala-L-leu; L-met-L-ala; 3MOP; Farnesyldiphosphate; Selenite; FADH2; Mg; hexadecanoyl-acp; L-alanine-D-glutamate-meso-2,6-diaminoheptanedioate-D-alanine; Sphinganine 1-phosphate; Co3+; Celloheptaose; Citrate; Glycerophosphoglycerol; Ca2+; Selenocysteine; Cl-; dAMP; fructoselysine; L-ala-L-gln; tetracosanoate; Supraene; Farnesylfarnesylgeraniol; 5-Methyltetrahydrofolate; Quinolinate; Catechol; L-ala-L-his; Tetrathionate; H2O; H+; Sulfite; methymenaquinol 7; L-Alanine; L-Arginine; L-Asparagine; L-Aspartate; L-Cysteine; L-Glutamine; L-Glutamate; Glycine; L-Histidine; L-Isoleucine; L-Leucine; L-Lysine; L-Methionine; L-Phenylalanine; L-Proline; L-Serine; L-Threonine; L-Tryptophan; L-Tyrosine; L-Valine; D-Glucose; Co2+; Fe2+; Ubiquinone-8.
Boundary reactions, cytosol, leaves the system: Biomass.